A KEGG organism pathway
Organism: Chlamydia trachomatis F/SWFPminus (Prokaryotes > Bacteria > Chlamydiota > Chlamydia)
The steps and any description are KEGG's general ones. This genome's genes are matched to them by orthology.

Genes
  mfd (SWFP_8191): transcription-repair coupling factor [K03723; EC 5.6.2.4]
  uvrA (SWFP_3581): excinuclease ABC subunit A [K03701]
  uvrB (SWFP_6331): excinuclease ABC subunit B [K03702]
  uvrC (SWFP_8681): excinuclease ABC subunit C [K03703]
  uvrD (SWFP_6571): DNA helicase [K03657; EC 5.6.2.4]
  dnlJ (SWFP_1561): NAD-dependent DNA ligase [K01972; EC 6.5.1.2]

The pathway described above: Nucleotide excision repair - Chlamydia trachomatis F/SWFPminus
KEGG pathway ctfw03420
Class: Genetic Information Processing > Replication and repair

Nucleotide excision repair (NER) is a mechanism to recognize and repair bulky DNA damage caused by compounds, environmental carcinogens, and exposure to UV-light. In humans hereditary defects in the NER pathway are linked to at least three diseases: xeroderma pigmentosum (XP), Cockayne syndrome (CS), and trichothiodystrophy (TTD). The repair of damaged DNA involves at least 30 polypeptides within two different sub-pathways of NER known as transcription-coupled repair (TCR-NER) and global genome repair (GGR-NER). TCR refers to the expedited repair of lesions located in the actively transcribed strand of genes by RNA polymerase II (RNAP II). In GGR-NER the first step of damage recognition involves XPC-hHR23B complex together with XPE complex (in prokaryotes, uvrAB complex). The following steps of GGR-NER and TCR-NER are similar.
